# Cardiolipin Biosynthesis CL(14:0/22:6(4Z,7Z,10Z,13Z,16Z,19Z)/16:0/20:5(5Z,8Z,11Z,14Z,17Z)) (SMP0661874)

Organism: Rattus norvegicus
Category: Metabolite Pathway / Metabolic

## Description
Cardiolipin (CL) is an important component of the inner mitochondrial membrane where it constitutes about 20% of the total lipid composition. It is essential for the optimal function of numerous enzymes that are involved in mitochondrial energy metabolism (Wikipedia). Cardiolipin biosynthesis occurs mainly in the mitochondria, but there also exists an alternative synthesis route for CDP-diacylglycerol that takes place in the endoplasmic reticulum. This second route may supplement this pathway. All membrane-localized enzymes are coloured dark green in the image. First, dihydroxyacetone phosphate (or glycerone phosphate) from glycolysis is used by the cytosolic enzyme glycerol-3-phosphate dehydrogenase [NAD(+)] to synthesize sn-glycerol 3-phosphate. Second, the mitochondrial outer membrane enzyme glycerol-3-phosphate acyltransferase esterifies an acyl-group to the sn-1 position of sn-glycerol 3-phosphate to form 1-acyl-sn-glycerol 3-phosphate (lysophosphatidic acid or LPA). Third, the enzyme 1-acyl-sn-glycerol-3-phosphate acyltransferase converts LPA into phosphatidic acid (PA or 1,2-diacyl-sn-glycerol 3-phosphate) by esterifying an acyl-group to the sn-2 position of the glycerol backbone. PA is then transferred to the inner mitochondrial membrane to continue cardiolipin synthesis. Fourth, magnesium-dependent phosphatidate cytidylyltransferase catalyzes the conversion of PA into CDP-diacylglycerol. Fifth, CDP-diacylglycerol--glycerol-3-phosphate 3-phosphatidyltransferase synthesizes phosphatidylglycerophosphate (PGP). Sixth, phosphatidylglycerophosphatase and protein-tyrosine phosphatase dephosphorylates PGP to form phosphatidylglycerol (PG). Last, cardiolipin synthase catalyzes the synthesis of cardiolipin by transferring a phosphatidyl group from a second CDP-diacylglycerol to PG. It requires a divalent metal cation cofactor.

## References
PMID 15057822, PMID 22673903, PMID 15489334, PMID 15632090